AGORA2 Escherichia coli O104 H4 str Ec11 4987: Fatty acid synthesis
Organism: Escherichia coli O104 H4 str Ec11 4987
132 reactions and 11 genes.

reaction | equation | compartment | EC | gene rule | PMID
EAR10M11x: 10-methyl-trans-undec-2-enoyl-ACPNAD+ oxidoreductase (A-specific) | 10-methyl-trans-undec-2-enoyl-ACP + H+ + NADH => 10-methyl-undecanoyl-ACP + NAD+ | cytosol | 1.3.1.9 | BAE69_RS24850 | -
3OAS10M11: 10-methyl-undecanoyl-ACPmalonyl-[acyl-carrier-protein] C-acyltransferase (decarboxylating) | 10-methyl-undecanoyl-ACP + H+ + Malonyl-[acyl-carrier protein] => 12-methyl-3-oxo-tridecanoyl-ACP + acyl carrier protein + CO2 | cytosol | 2.3.1.41 | BAE69_RS23580 and BAE69_RS23560 | -
3OAR12M13: 12-methyl-3-oxo-tridecanoyl-ACPNADP+ oxidoreductase | 12-methyl-3-oxo-tridecanoyl-ACP + H+ + NADPH <=> 12-methyl-3-hydroxy-tridecanoyl-ACP + NADP+ | cytosol | 1.1.1.100 | BAE69_RS23570 | -
FAS140ACPrev: Fatty-acyl-ACP synthase (n-C14:0ACP), reversed | acyl carrier protein + CO2 + H2O + Myristoyl-ACP (n-C14:0ACP) + 2 NADP+ => Dodecanoyl-ACP (n-C12:0ACP) + 3 H+ + Malonyl-[acyl-carrier protein] + 2 NADPH | cytosol | - | - | -
3OAS140: 3-oxoacyl-[acyl-carrier-protein] synthase (n-C14:0) | Dodecanoyl-ACP (n-C12:0ACP) + H+ + Malonyl-[acyl-carrier protein] => 3-Oxotetradecanoyl-[acyl-carrier protein] + acyl carrier protein + CO2 | cytosol | 2.3.1.41 | (BAE69_RS23560 and BAE69_RS23580) or BAE69_RS04775 | -
3OAR140: 3-oxoacyl-[acyl-carrier-protein] reductase (n-C14:0) | 3-Oxotetradecanoyl-[acyl-carrier protein] + H+ + NADPH <=> (R)-3-Hydroxytetradecanoyl-[acyl-carrier protein] + NADP+ | cytosol | 1.1.1.100 | BAE69_RS23570 | -
3HAD140: 3-hydroxyacyl-[acyl-carrier-protein] dehydratase (n-C14:0) | (R)-3-Hydroxytetradecanoyl-[acyl-carrier protein] => H2O + trans-Tetradec-2-enoyl-[acyl-carrier protein] | cytosol | 4.2.1.59 | - | -
EAR140x: enoyl-[acyl-carrier-protein] reductase (NADH) (n-C14:0) | H+ + NADH + trans-Tetradec-2-enoyl-[acyl-carrier protein] => Myristoyl-ACP (n-C14:0ACP) + NAD+ | cytosol | 1.3.1.9 | BAE69_RS24850 | -
3OAS160: 3-oxoacyl-[acyl-carrier-protein] synthase (n-C16:0) | H+ + Malonyl-[acyl-carrier protein] + Myristoyl-ACP (n-C14:0ACP) => 3-Oxohexadecanoyl-[acyl-carrier protein] + acyl carrier protein + CO2 | cytosol | 2.3.1.41 | (BAE69_RS23560 and BAE69_RS23580) or BAE69_RS04775 | -
3OAR160: 3-oxoacyl-[acyl-carrier-protein] reductase (n-C16:0) | 3-Oxohexadecanoyl-[acyl-carrier protein] + H+ + NADPH <=> R-3-hydroxypalmitoyl-[acyl-carrier protein] + NADP+ | cytosol | 1.1.1.100 | BAE69_RS23570 | -
3HAD160: 3-hydroxyacyl-[acyl-carrier-protein] dehydratase (n-C16:0) | R-3-hydroxypalmitoyl-[acyl-carrier protein] => H2O + trans-Hexadec-2-enoyl-[acyl-carrier protein] | cytosol | 4.2.1.59 | - | -
EAR160x: enoyl-[acyl-carrier-protein] reductase (NADH) (n-C16:0) | H+ + NADH + trans-Hexadec-2-enoyl-[acyl-carrier protein] => NAD+ + Palmitoyl-ACP (n-C16:0ACP) | cytosol | 1.3.1.9 | BAE69_RS24850 | -
3OAS180: 3-oxoacyl-[acyl-carrier-protein] synthase (n-C18:0) | H+ + Malonyl-[acyl-carrier protein] + Palmitoyl-ACP (n-C16:0ACP) => 3-Oxooctadecanoyl-[acyl-carrier protein] + acyl carrier protein + CO2 | cytosol | 2.3.1.41 | BAE69_RS23560 and BAE69_RS23580 | -
3OAR180: 3-oxoacyl-[acyl-carrier-protein] reductase (n-C18:0) | 3-Oxooctadecanoyl-[acyl-carrier protein] + H+ + NADPH <=> (R)-3-Hydroxyoctadecanoyl-[acyl-carrier protein] + NADP+ | cytosol | 1.1.1.100 | BAE69_RS23570 | -
3HAD180: 3-hydroxyacyl-[acyl-carrier-protein] dehydratase (n-C18:0) | (R)-3-Hydroxyoctadecanoyl-[acyl-carrier protein] => H2O + trans-octadec-2-enoyl-[acyl-carrier protein] | cytosol | 4.2.1.59 | - | -
EAR180x: enoyl-[acyl-carrier-protein] reductase (NADH) (n-C18:0) | H+ + NADH + trans-octadec-2-enoyl-[acyl-carrier protein] => NAD+ + Octadecanoyl-ACP (n-C18:0ACP) | cytosol | 1.3.1.9 | BAE69_RS24850 | -
3OAS100: 3-oxoacyl-[acyl-carrier-protein] synthase (n-C10:0) | H+ + Malonyl-[acyl-carrier protein] + Octanoyl-ACP (n-C8:0ACP) => 3-Oxodecanoyl-[acyl-carrier protein] + acyl carrier protein + CO2 | cytosol | 2.3.1.41 | (BAE69_RS23560 and BAE69_RS23580) or BAE69_RS04775 | -
3OAR100: 3-oxoacyl-[acyl-carrier-protein] reductase (n-C10:0) | 3-Oxodecanoyl-[acyl-carrier protein] + H+ + NADPH <=> (R)-3-Hydroxydecanoyl-[acyl-carrier protein] + NADP+ | cytosol | 1.1.1.100 | BAE69_RS23570 | -
3HAD100: 3-hydroxyacyl-[acyl-carrier-protein] dehydratase (n-C10:0) | (R)-3-Hydroxydecanoyl-[acyl-carrier protein] => H2O + trans-Dec-2-enoyl-[acyl-carrier protein] | cytosol | 4.2.1.59 | - | -
EAR100x: enoyl-[acyl-carrier-protein] reductase (NADH) (n-C10:0) | H+ + NADH + trans-Dec-2-enoyl-[acyl-carrier protein] => Decanoyl-ACP (n-C10:0ACP) + NAD+ | cytosol | 1.3.1.9 | BAE69_RS24850 | -
3OAS120: 3-oxoacyl-[acyl-carrier-protein] synthase (n-C12:0) | Decanoyl-ACP (n-C10:0ACP) + H+ + Malonyl-[acyl-carrier protein] => 3-Oxododecanoyl-[acyl-carrier protein] + acyl carrier protein + CO2 | cytosol | 2.3.1.41 | (BAE69_RS23580 and BAE69_RS23560) or BAE69_RS04775 | -
3OAR120: 3-oxoacyl-[acyl-carrier-protein] reductase (n-C12:0) | 3-Oxododecanoyl-[acyl-carrier protein] + H+ + NADPH <=> (R)-3-Hydroxydodecanoyl-[acyl-carrier protein] + NADP+ | cytosol | 1.1.1.100 | BAE69_RS23570 | -
3HAD120: 3-hydroxyacyl-[acyl-carrier-protein] dehydratase (n-C12:0) | (R)-3-Hydroxydodecanoyl-[acyl-carrier protein] => H2O + trans-Dodec-2-enoyl-[acyl-carrier protein] | cytosol | 4.2.1.59 | - | -
EAR120x: enoyl-[acyl-carrier-protein] reductase (NADH) (n-C12:0) | H+ + NADH + trans-Dodec-2-enoyl-[acyl-carrier protein] => Dodecanoyl-ACP (n-C12:0ACP) + NAD+ | cytosol | 1.3.1.9 | BAE69_RS24850 | -
3OAS10M12: 10-methyl-dodecanoyl-ACPmalonyl-[acyl-carrier-protein] C-acyltransferase (decarboxylating) | 10-methyl-dodecanoyl-ACP + H+ + Malonyl-[acyl-carrier protein] => 12-methyl-3-oxo-tetra-decanoyl-ACP + acyl carrier protein + CO2 | cytosol | 2.3.1.41 | BAE69_RS23560 and BAE69_RS23580 | -
3OAR12M14: 12-methyl-3-oxo-tetra-decanoyl-ACPNADP+ oxidoreductase | 12-methyl-3-oxo-tetra-decanoyl-ACP + H+ + NADPH <=> 12-methyl-3-hydroxy-tetra-decanoyl-ACP + NADP+ | cytosol | 1.1.1.100 | BAE69_RS23570 | -
3HAD12M14: 12-methyl-3-hydroxy-tetra-decanoyl-ACP hydro-lyase | 12-methyl-3-hydroxy-tetra-decanoyl-ACP => 12-methyl-trans-tetra-dec-2-enoyl-ACP + H2O | cytosol | 4.2.1.59 | - | -
EAR12M14x: 12-methyl-trans-tetra-dec-2-enoyl-ACPNAD+ oxidoreductase (A-specific) | 12-methyl-trans-tetra-dec-2-enoyl-ACP + H+ + NADH => 12-methyl-tetra-decanoyl-ACP + NAD+ | cytosol | 1.3.1.9 | BAE69_RS24850 | -
3OAS12M14: 12-methyl-tetra-decanoyl-ACPmalonyl-[acyl-carrier-protein] C-acyltransferase (decarboxylating) | 12-methyl-tetra-decanoyl-ACP + H+ + Malonyl-[acyl-carrier protein] => 14-methyl-3-oxo-hexa-decanoyl-ACP + acyl carrier protein + CO2 | cytosol | 2.3.1.41 | BAE69_RS23580 and BAE69_RS23560 | -
3OAR14M16: 14-methyl-3-oxo-hexa-decanoyl-ACPNADP+ oxidoreductase | 14-methyl-3-oxo-hexa-decanoyl-ACP + H+ + NADPH <=> 14-methyl-3-hydroxy-hexa-decanoyl-ACP + NADP+ | cytosol | 1.1.1.100 | BAE69_RS23570 | -
3HAD14M16: 14-methyl-3-hydroxy-hexa-decanoyl-ACP hydro-lyase | 14-methyl-3-hydroxy-hexa-decanoyl-ACP => 14-methyl-trans-hexa-dec-2-enoyl-ACP + H2O | cytosol | 4.2.1.59 | - | -
EAR14M16x: 14-methyl-trans-hexa-dec-2-enoyl-ACPNAD+ oxidoreductase (A-specific) | 14-methyl-trans-hexa-dec-2-enoyl-ACP + H+ + NADH => 14-methyl-hexa-decanoyl-ACP + NAD+ | cytosol | 1.3.1.9 | BAE69_RS24850 | -
3OAS11M12: 11-methyl-dodecanoyl-ACPmalonyl-[acyl-carrier-protein] C-acyltransferase (decarboxylating) | 11-methyl-dodecanoyl-ACP + H+ + Malonyl-[acyl-carrier protein] => 13-methyl-3-oxo-tetra-decanoyl-ACP + acyl carrier protein + CO2 | cytosol | 2.3.1.41 | BAE69_RS23560 and BAE69_RS23580 | -
3OAR13M14: 13-methyl-3-oxo-tetra-decanoyl-ACPNADP+ oxidoreductase | 13-methyl-3-oxo-tetra-decanoyl-ACP + H+ + NADPH <=> 13-methyl-3-hydroxy-tetra-decanoyl-ACP + NADP+ | cytosol | 1.1.1.100 | BAE69_RS23570 | -
3HAD13M14: 13-methyl-3-hydroxy-tetra-decanoyl-ACP hydro-lyase | 13-methyl-3-hydroxy-tetra-decanoyl-ACP => 13-methyl-trans-tetra-dec-2-enoyl-ACP + H2O | cytosol | 4.2.1.59 | - | -
EAR13M14x: 13-methyl-trans-tetra-dec-2-enoyl-ACPNAD+ oxidoreductase (A-specific) | 13-methyl-trans-tetra-dec-2-enoyl-ACP + H+ + NADH => 13-methyl-tetra-decanoyl-ACP + NAD+ | cytosol | 1.3.1.9 | BAE69_RS24850 | -
3OAS13M14: 13-methyl-tetra-decanoyl-ACPmalonyl-[acyl-carrier-protein] C-acyltransferase (decarboxylating) | 13-methyl-tetra-decanoyl-ACP + H+ + Malonyl-[acyl-carrier protein] => 15-methyl-3-oxo-hexa-decanoyl-ACP + acyl carrier protein + CO2 | cytosol | 2.3.1.41 | BAE69_RS23580 and BAE69_RS23560 | -
3OAR15M16: 15-methyl-3-oxo-hexa-decanoyl-ACPNADP+ oxidoreductase | 15-methyl-3-oxo-hexa-decanoyl-ACP + H+ + NADPH <=> 15-methyl-3-hydroxy-hexa-decanoyl-ACP + NADP+ | cytosol | 1.1.1.100 | BAE69_RS23570 | -
3HAD15M16: 15-methyl-3-hydroxy-hexa-decanoyl-ACP hydro-lyase | 15-methyl-3-hydroxy-hexa-decanoyl-ACP => 15-methyl-trans-hexa-dec-2-enoyl-ACP + H2O | cytosol | 4.2.1.59 | - | -
EAR15M16x: 15-methyl-trans-hexa-dec-2-enoyl-ACPNAD+ oxidoreductase (A-specific) | 15-methyl-trans-hexa-dec-2-enoyl-ACP + H+ + NADH => 15-methyl-hexa-decanoyl-ACP + NAD+ | cytosol | 1.3.1.9 | BAE69_RS24850 | -
3OAS12M13: 12-methyl-tridecanoyl-ACPmalonyl-[acyl-carrier-protein] C-acyltransferase (decarboxylating) | 12-methyl-tridecanoyl-ACP + H+ + Malonyl-[acyl-carrier protein] => 14-methyl-3-oxo-pentadecanoyl-ACP + acyl carrier protein + CO2 | cytosol | 2.3.1.41 | BAE69_RS23560 and BAE69_RS23580 | -
3OAR14M15: 14-methyl-3-oxo-pentadecanoyl-ACPNADP+ oxidoreductase | 14-methyl-3-oxo-pentadecanoyl-ACP + H+ + NADPH <=> 14-methyl-3-hydroxy-pentadecanoyl-ACP + NADP+ | cytosol | 1.1.1.100 | BAE69_RS23570 | -
3OAS2M3: 2-methylpropionyl-ACPmalonyl-[acyl-carrier-protein] C-acyltransferase (decarboxylating) | 2-methylpropionyl-ACP,isobutyryl-ACP + H+ + Malonyl-[acyl-carrier protein] => 4-methyl-3-oxo-pentanoyl-ACP + acyl carrier protein + CO2 | cytosol | 2.3.1.41 | BAE69_RS23560 and BAE69_RS23580 | -
3OAR4M5: 4-methyl-3-oxo-pentanoyl-ACPNADP+ oxidoreductase | 4-methyl-3-oxo-pentanoyl-ACP + H+ + NADPH <=> 4-methyl-3-hydroxy-pentanoyl-ACP + NADP+ | cytosol | 1.1.1.100 | BAE69_RS23570 | -
3OAS3M4: 3-methylbutanoyl-ACPmalonyl-[acyl-carrier-protein] C-acyltransferase (decarboxylating) | 3-methylbutanoyl-ACP,isovaleryl-ACP + H+ + Malonyl-[acyl-carrier protein] => 5-methyl-3-oxo-hexanoyl-ACP + acyl carrier protein + CO2 | cytosol | 2.3.1.41 | BAE69_RS23560 and BAE69_RS23580 | -
3OAR5M6: 5-methyl-3-oxo-hexanoyl-ACPNADP+ oxidoreductase | 5-methyl-3-oxo-hexanoyl-ACP + H+ + NADPH <=> 5-methyl-3-hydroxy-hexanoyl-ACP + NADP+ | cytosol | 1.1.1.100 | BAE69_RS23570 | -
3HAD5M6: 5-methyl-3-hydroxy-hexanoyl-ACP hydro-lyase | 5-methyl-3-hydroxy-hexanoyl-ACP => 5-methyl-trans-hex-2-enoyl-ACP + H2O | cytosol | 4.2.1.59 | - | -
EAR5M6x: 5-methyl-trans-hex-2-enoyl-ACPNAD+ oxidoreductase (A-specific) | 5-methyl-trans-hex-2-enoyl-ACP + H+ + NADH => 5-methyl-hexanoyl-ACP + NAD+ | cytosol | 1.3.1.9 | BAE69_RS24850 | -
3OAS5M6: 5-methyl-hexanoyl-ACPmalonyl-[acyl-carrier-protein] C-acyltransferase (decarboxylating) | 5-methyl-hexanoyl-ACP + H+ + Malonyl-[acyl-carrier protein] => 7-methyl-3-oxo-octanoyl-ACP + acyl carrier protein + CO2 | cytosol | 2.3.1.41 | BAE69_RS23560 and BAE69_RS23580 | -
3OAR7M8: 7-methyl-3-oxo-octanoyl-ACPNADP+ oxidoreductase | 7-methyl-3-oxo-octanoyl-ACP + H+ + NADPH <=> 7-methyl-3-hydroxy-octanoyl-ACP + NADP+ | cytosol | 1.1.1.100 | BAE69_RS23570 | -
3HAD7M8: 7-methyl-3-hydroxy-octanoyl-ACP hydro-lyase | 7-methyl-3-hydroxy-octanoyl-ACP => 7-methyl-trans-oct-2-enoyl-ACP + H2O | cytosol | 4.2.1.59 | - | -
EAR7M8x: 7-methyl-trans-oct-2-enoyl-ACPNAD+ oxidoreductase (A-specific) | 7-methyl-trans-oct-2-enoyl-ACP + H+ + NADH => 7-methyl-octanoyl-ACP + NAD+ | cytosol | 1.3.1.9 | BAE69_RS24850 | -
3OAS7M8: 7-methyl-octanoyl-ACPmalonyl-[acyl-carrier-protein] C-acyltransferase (decarboxylating) | 7-methyl-octanoyl-ACP + H+ + Malonyl-[acyl-carrier protein] => 9-methyl-3-oxo-decanoyl-ACP + acyl carrier protein + CO2 | cytosol | 2.3.1.41 | BAE69_RS23580 and BAE69_RS23560 | -
3OAR9M10: 9-methyl-3-oxo-decanoyl-ACPNADP+ oxidoreductase | 9-methyl-3-oxo-decanoyl-ACP + H+ + NADPH <=> 9-methyl-3-hydroxy-decanoyl-ACP + NADP+ | cytosol | 1.1.1.100 | BAE69_RS23570 | -
3HAD9M10: 9-methyl-3-hydroxy-decanoyl-ACP hydro-lyase | 9-methyl-3-hydroxy-decanoyl-ACP => 9-methyl-trans-dec-2-enoyl-ACP + H2O | cytosol | 4.2.1.59 | - | -
EAR9M10x: 9-methyl-trans-dec-2-enoyl-ACPNAD+ oxidoreductase (A-specific) | 9-methyl-trans-dec-2-enoyl-ACP + H+ + NADH => 9-methyl-decanoyl-ACP + NAD+ | cytosol | 1.3.1.9 | BAE69_RS24850 | -
3OAS9M10: 9-methyl-decanoyl-ACPmalonyl-[acyl-carrier-protein] C-acyltransferase (decarboxylating) | 9-methyl-decanoyl-ACP + H+ + Malonyl-[acyl-carrier protein] => 11-methyl-3-oxo-dodecanoyl-ACP + acyl carrier protein + CO2 | cytosol | 2.3.1.41 | BAE69_RS23560 and BAE69_RS23580 | -
3OAR11M12: 11-methyl-3-oxo-dodecanoyl-ACPNADP+ oxidoreductase | 11-methyl-3-oxo-dodecanoyl-ACP + H+ + NADPH <=> 11-methyl-3-hydroxy-dodecanoyl-ACP + NADP+ | cytosol | 1.1.1.100 | BAE69_RS23570 | -
3HAD11M12: 11-methyl-3-hydroxy-dodecanoyl-ACP hydro-lyase | 11-methyl-3-hydroxy-dodecanoyl-ACP => 11-methyl-trans-dodec-2-enoyl-ACP + H2O | cytosol | 4.2.1.59 | - | -
EAR11M12x: 11-methyl-trans-dodec-2-enoyl-ACPNAD+ oxidoreductase (A-specific) | 11-methyl-trans-dodec-2-enoyl-ACP + H+ + NADH => 11-methyl-dodecanoyl-ACP + NAD+ | cytosol | 1.3.1.9 | BAE69_RS24850 | -
3OAS4M3O6: 4-methyl-3-oxo-hexanoyl-ACPmalonyl-[acyl-carrier-protein] C-acyltransferase (decarboxylating) | 2-methylbutanoyl-ACP,2-methylbutyryl-ACP + H+ + Malonyl-[acyl-carrier protein] => 4-methyl-3-oxo-hexanoyl-ACP + acyl carrier protein + CO2 | cytosol | 2.3.1.41 | BAE69_RS23580 and BAE69_RS23560 | -
3OAR4M6: 4-methyl-3-oxo-hexanoyl-ACPNADP+ oxidoreductase | 4-methyl-3-oxo-hexanoyl-ACP + H+ + NADPH <=> 4-methyl-3-hydroxy-hexanoyl-ACP + NADP+ | cytosol | 1.1.1.100 | BAE69_RS23570 | -
3HAD4M6: 4-methyl-3-hydroxy-hexanoyl-ACP hydro-lyase | 4-methyl-3-hydroxy-hexanoyl-ACP => 4-methyl-trans-hex-2-enoyl-ACP + H2O | cytosol | 4.2.1.59 | - | -
EAR4M6x: 4-methyl-trans-hex-2-enoyl-ACPNAD+ oxidoreductase (A-specific) | 4-methyl-trans-hex-2-enoyl-ACP + H+ + NADH => 4-methyl-hexanoyl-ACP + NAD+ | cytosol | 1.3.1.9 | BAE69_RS24850 | -
3OAS4M6: 4-methyl-hexanoyl-ACPmalonyl-[acyl-carrier-protein] C-acyltransferase (decarboxylating) | 4-methyl-hexanoyl-ACP + H+ + Malonyl-[acyl-carrier protein] => 6-methyl-3-oxo-octanoyl-ACP + acyl carrier protein + CO2 | cytosol | 2.3.1.41 | BAE69_RS23560 and BAE69_RS23580 | -
3OAR6M8: 6-methyl-3-oxo-octanoyl-ACPNADP+ oxidoreductase | 6-methyl-3-oxo-octanoyl-ACP + H+ + NADPH <=> 6-methyl-3-hydroxy-octanoyl-ACP + NADP+ | cytosol | 1.1.1.100 | BAE69_RS23570 | -
3HAD6M8: 6-methyl-3-hydroxy-octanoyl-ACP hydro-lyase | 6-methyl-3-hydroxy-octanoyl-ACP => 6-methyl-trans-oct-2-enoyl-ACP + H2O | cytosol | 4.2.1.59 | - | -
EAR6M8x: 6-methyl-trans-oct-2-enoyl-ACPNAD+ oxidoreductase (A-specific) | 6-methyl-trans-oct-2-enoyl-ACP + H+ + NADH => 6-methyl-octanoyl-ACP + NAD+ | cytosol | 1.3.1.9 | BAE69_RS24850 | -
3OAS6M8: 6-methyl-octanoyl-ACPmalonyl-[acyl-carrier-protein] C-acyltransferase (decarboxylating) | 6-methyl-octanoyl-ACP + H+ + Malonyl-[acyl-carrier protein] => 8-methyl-3-oxo-decanoyl-ACP + acyl carrier protein + CO2 | cytosol | 2.3.1.41 | BAE69_RS23560 and BAE69_RS23580 | -
3OAR8M10: 8-methyl-3-oxo-decanoyl-ACPNADP+ oxidoreductase | 8-methyl-3-oxo-decanoyl-ACP + H+ + NADPH <=> 8-methyl-3-hydroxy-decanoyl-ACP + NADP+ | cytosol | 1.1.1.100 | BAE69_RS23570 | -
3HAD8M10: 8-methyl-3-hydroxy-decanoyl-ACP hydro-lyase | 8-methyl-3-hydroxy-decanoyl-ACP => 8-methyl-trans-dec-2-enoyl-ACP + H2O | cytosol | 4.2.1.59 | - | -
EAR8M10x: 8-methyl-trans-dec-2-enoyl-ACPNAD+ oxidoreductase (A-specific) | 8-methyl-trans-dec-2-enoyl-ACP + H+ + NADH => 8-methyl-decanoyl-ACP + NAD+ | cytosol | 1.3.1.9 | BAE69_RS24850 | -
3OAS8M10: 8-methyl-decanoyl-ACPmalonyl-[acyl-carrier-protein] C-acyltransferase (decarboxylating) | 8-methyl-decanoyl-ACP + H+ + Malonyl-[acyl-carrier protein] => 10-methyl-3-oxo-dodecanoyl-ACP + acyl carrier protein + CO2 | cytosol | 2.3.1.41 | BAE69_RS23560 and BAE69_RS23580 | -
3OAR10M12: 10-methyl-3-oxo-dodecanoyl-ACPNADP+ oxidoreductase | 10-methyl-3-oxo-dodecanoyl-ACP + H+ + NADPH <=> 10-methyl-3-hydroxy-dodecanoyl-ACP + NADP+ | cytosol | 1.1.1.100 | BAE69_RS23570 | -
3HAD10M12: 10-methyl-3-hydroxy-dodecanoyl-ACP hydro-lyase | 10-methyl-3-hydroxy-dodecanoyl-ACP => 10-methyl-trans-dodec-2-enoyl-ACP + H2O | cytosol | 4.2.1.59 | - | -
EAR10M12x: 10-methyl-trans-dodec-2-enoyl-ACPNAD+ oxidoreductase (A-specific) | 10-methyl-trans-dodec-2-enoyl-ACP + H+ + NADH => 10-methyl-dodecanoyl-ACP + NAD+ | cytosol | 1.3.1.9 | BAE69_RS24850 | -
3OAS4M5: 4-methyl-pentanoyl-ACPmalonyl-[acyl-carrier-protein] C-acyltransferase (decarboxylating) | 4-methyl-pentanoyl-ACP + H+ + Malonyl-[acyl-carrier protein] => 6-methyl-3-oxo-heptanoyl-ACP + acyl carrier protein + CO2 | cytosol | 2.3.1.41 | BAE69_RS23560 and BAE69_RS23580 | -
3OAR6M7: 6-methyl-3-oxo-heptanoyl-ACPNADP+ oxidoreductase | 6-methyl-3-oxo-heptanoyl-ACP + H+ + NADPH <=> 6-methyl-3-hydroxy-heptanoyl-ACP + NADP+ | cytosol | 1.1.1.100 | BAE69_RS23570 | -
3OAS60: 3-oxoacyl-[acyl-carrier-protein] synthase (n-C6:0) | Butyryl-ACP (n-C4:0ACP) + H+ + Malonyl-[acyl-carrier protein] => 3-Oxohexanoyl-[acyl-carrier protein] + acyl carrier protein + CO2 | cytosol | 2.3.1.41 | (BAE69_RS23560 and BAE69_RS23580) or BAE69_RS04775 | -
3OAR60: 3-oxoacyl-[acyl-carrier-protein] reductase (n-C6:0) | 3-Oxohexanoyl-[acyl-carrier protein] + H+ + NADPH <=> (R)-3-Hydroxyhexanoyl-[acyl-carrier protein] + NADP+ | cytosol | 1.1.1.100 | BAE69_RS23570 | -
3HAD60: 3-hydroxyacyl-[acyl-carrier-protein] dehydratase (n-C6:0) | (R)-3-Hydroxyhexanoyl-[acyl-carrier protein] => H2O + trans-Hex-2-enoyl-[acyl-carrier protein] | cytosol | 4.2.1.59 | - | -
EAR60x: enoyl-[acyl-carrier-protein] reductase (NADH) (n-C6:0) | H+ + NADH + trans-Hex-2-enoyl-[acyl-carrier protein] => Hexanoyl-ACP (n-C6:0ACP) + NAD+ | cytosol | 1.3.1.9 | BAE69_RS24850 | -
3OAS80: 3-oxoacyl-[acyl-carrier-protein] synthase (n-C8:0) | H+ + Hexanoyl-ACP (n-C6:0ACP) + Malonyl-[acyl-carrier protein] => 3-Oxooctanoyl-[acyl-carrier protein] + acyl carrier protein + CO2 | cytosol | 2.3.1.41 | (BAE69_RS23560 and BAE69_RS23580) or BAE69_RS04775 | -
3OAR80: 3-oxoacyl-[acyl-carrier-protein] reductase (n-C8:0) | 3-Oxooctanoyl-[acyl-carrier protein] + H+ + NADPH <=> (R)-3-Hydroxyoctanoyl-[acyl-carrier protein] + NADP+ | cytosol | 1.1.1.100 | BAE69_RS23570 | -
3HAD80: 3-hydroxyacyl-[acyl-carrier-protein] dehydratase (n-C8:0) | (R)-3-Hydroxyoctanoyl-[acyl-carrier protein] => H2O + trans-Oct-2-enoyl-[acyl-carrier protein] | cytosol | 4.2.1.59 | - | -
EAR80x: enoyl-[acyl-carrier-protein] reductase (NADH) (n-C8:0) | H+ + NADH + trans-Oct-2-enoyl-[acyl-carrier protein] => NAD+ + Octanoyl-ACP (n-C8:0ACP) | cytosol | 1.3.1.9 | BAE69_RS24850 | -
3OAS6M7: 6-methyl-heptanoyl-ACPmalonyl-[acyl-carrier-protein] C-acyltransferase (decarboxylating) | 6-methyl-heptanoyl-ACP + H+ + Malonyl-[acyl-carrier protein] => 8-methyl-3-oxo-nonanoyl-ACP + acyl carrier protein + CO2 | cytosol | 2.3.1.41 | BAE69_RS23560 and BAE69_RS23580 | -
3OAR8M9: 8-methyl-3-oxo-nonanoyl-ACPNADP+ oxidoreductase | 8-methyl-3-oxo-nonanoyl-ACP + H+ + NADPH <=> 8-methyl-3-hydroxy-nonanoyl-ACP + NADP+ | cytosol | 1.1.1.100 | BAE69_RS23570 | -
3OAS8M9: 8-methyl-nonanoyl-ACPmalonyl-[acyl-carrier-protein] C-acyltransferase (decarboxylating) | 8-methyl-nonanoyl-ACP + H+ + Malonyl-[acyl-carrier protein] => 10-methyl-3-oxo-undecanoyl-ACP + acyl carrier protein + CO2 | cytosol | 2.3.1.41 | BAE69_RS23580 and BAE69_RS23560 | -
3OAR10M11: 10-methyl-3-oxo-undecanoyl-ACPNADP+ oxidoreductase | 10-methyl-3-oxo-undecanoyl-ACP + H+ + NADPH <=> 10-methyl-3-hydroxy-undecanoyl-ACP + NADP+ | cytosol | 1.1.1.100 | BAE69_RS23570 | -
KAS14: beta-ketoacyl-ACP synthase | Acetyl-ACP + H+ + Malonyl-[acyl-carrier protein] => acyl carrier protein + Acetoacetyl-ACP + CO2 | cytosol | 2.3.1.41 | (BAE69_RS23580 and BAE69_RS23560) or BAE69_RS04775 | -
3OAR40: 3-oxoacyl-[acyl-carrier-protein] reductase (n-C4:0) | Acetoacetyl-ACP + H+ + NADPH <=> (3R)-3-Hydroxyacyl-[acyl-carrier protein] + NADP+ | cytosol | 1.1.1.100 | BAE69_RS23570 | -
3HAD40: 3-hydroxyacyl-[acyl-carrier-protein] dehydratase (n-C4:0) | (3R)-3-Hydroxyacyl-[acyl-carrier protein] => But-2-enoyl-[acyl-carrier protein] + H2O | cytosol | 4.2.1.59 | - | -
EAR40x: enoyl-[acyl-carrier-protein] reductase (NADH) (n-C4:0) | But-2-enoyl-[acyl-carrier protein] + H+ + NADH => Butyryl-ACP (n-C4:0ACP) + NAD+ | cytosol | 1.3.1.9 | BAE69_RS24850 | -
EAR12M13x: 12-methyl-trans-tridec-2-enoyl-ACPNAD+ oxidoreductase (A-specific) | 12-methyl-trans-tridec-2-enoyl-ACP + H+ + NADH => 12-methyl-tridecanoyl-ACP + NAD+ | cytosol | 1.3.1.9 | BAE69_RS24850 | -
EAR14M15x: 14-methyl-trans-pentadec-2-enoyl-ACPNAD+ oxidoreductase (A-specific) | 14-methyl-trans-pentadec-2-enoyl-ACP + H+ + NADH => 14-methyl-pentadecanoyl-ACP + NAD+ | cytosol | 1.3.1.9 | BAE69_RS24850 | -
EAR4M5x: 4-methyl-trans-pent-2-enoyl-ACPNAD+ oxidoreductase (A-specific) | 4-methyl-trans-pent-2-enoyl-ACP + H+ + NADH => 4-methyl-pentanoyl-ACP + NAD+ | cytosol | 1.3.1.9 | BAE69_RS24850 | -
EAR6M7x: 6-methyl-trans-hept-2-enoyl-ACPNAD+ oxidoreductase (A-specific) | 6-methyl-trans-hept-2-enoyl-ACP + H+ + NADH => 6-methyl-heptanoyl-ACP + NAD+ | cytosol | 1.3.1.9 | BAE69_RS24850 | -
EAR8M9x: 8-methyl-trans-non-2-enoyl-ACPNAD+ oxidoreductase (A-specific) | 8-methyl-trans-non-2-enoyl-ACP + H+ + NADH => 8-methyl-nonanoyl-ACP + NAD+ | cytosol | 1.3.1.9 | BAE69_RS24850 | -
ECOAH12: 3-hydroxyacyl-CoA dehydratase (3-hydroxyisobutyryl-CoA) | 2-Methylprop-2-enoyl-CoA + H2O => (S)-3-Hydroxyisobutyryl-CoA | cytosol | 4.2.1.17 | BAE69_RS04865 or BAE69_RS13595 | -
ECOAH9: 2-Methylprop-2-enoyl-CoA (2-Methylbut-2-enoyl-CoA) | 2-methylcrotonoyl-CoA(4-) + H2O <=> (2S,3S)-3-hydroxy-2-methylbutanoyl-CoA(4-) | cytosol | 4.2.1.17 | BAE69_RS13595 or BAE69_RS04865 | -
HACD9: 3-hydroxyacyl-CoA dehydrogenase (2-Methylacetoacetyl-CoA) | (2S,3S)-3-hydroxy-2-methylbutanoyl-CoA(4-) + NAD+ <=> 2-methylacetoacetyl-CoA(4-) + H+ + NADH | cytosol | 1.1.1.35 | (unknown gene and (BAE69_RS04865 or BAE69_RS13595)) or (BAE69_RS04865 or BAE69_RS13595) | -
FACOAL140i: Fatty-Acid- Coenzyme A Ligase (Tetradecanoate) | ATP + CoA + tetradecanoate (n-C14:0) => AMP + Diphosphate + Tetradecanoyl-CoA (n-C14:0CoA) | cytosol | 6.2.1.3 | BAE69_RS01600 or WP_001295492.1 | -
FACOAL160i: C160 Fatty Acid Activation | ATP + CoA + Hexadecanoate (n-C16:0) => AMP + Palmitoyl-CoA (n-C16:0CoA) + Diphosphate | cytosol | 6.2.1.3 | BAE69_RS01600 or WP_001295492.1 | -
FACOAL161: Fatty-Acid- Coenzyme A Ligase (Hexadecenoate) | ATP + CoA + Hexadecenoate (n-C16:1) <=> AMP + Hexadecenoyl-CoA (n-C16:1CoA) + Diphosphate | cytosol | - | WP_001295492.1 or BAE69_RS01600 | -
FACOAL180i: C180 Fatty Acid Activation | ATP + CoA + octadecanoate (n-C18:0) => AMP + Diphosphate + Stearoyl-CoA (n-C18:0CoA) | cytosol | 6.2.1.3 | BAE69_RS01600 or WP_001295492.1 | -
FACOAL181i: C181 Fatty Acid Activation | ATP + CoA + octadecenoate (n-C18:1) => AMP + Octadecenoyl-CoA (n-C18:1CoA) + Diphosphate | cytosol | 6.2.1.3 | WP_001295492.1 or BAE69_RS01600 | -
FACOALAI15: fatty-acid--CoA ligase (ANTEISO15) | ATP + CoA + Fatty acid (Anteiso-C15:0) <=> fa4coa,Anteiso-C15:0 CoA Anteisopentadecanoyl-CoA + AMP + Diphosphate | cytosol | 6.2.1.3 | BAE69_RS01600 or WP_001295492.1 | -
FACOALAI17: fatty-acid--CoA ligase (ANTEISO17) | ATP + CoA + Fatty acid (Anteiso-C17:0) <=> fa12coa,Anteiso-C17:0 CoA Anteisoheptadecanoyl-CoA + AMP + Diphosphate | cytosol | 6.2.1.3 | WP_001295492.1 or BAE69_RS01600 | -
FACOALI14: fatty-acid--CoA ligase (ISO14) | ATP + CoA + Fatty acid (Iso-C14:0) <=> AMP + fa1coa,Iso-C14:0 CoA Isotetradecanoyl-CoA + Diphosphate | cytosol | 6.2.1.3 | WP_001295492.1 or BAE69_RS01600 | -
FACOALI15: fatty-acid--CoA ligase (ISO15) | ATP + CoA + Fatty acid (Iso-C15:0) <=> AMP + fa3coa,Iso-C15:0 CoA Isopentadecanoyl-CoA + Diphosphate | cytosol | 6.2.1.3 | WP_001295492.1 or BAE69_RS01600 | -
FACOALI16: fatty-acid--CoA ligase (ISO16) | ATP + CoA + Fatty acid (iso-C16:0) <=> AMP + fa6coa,Iso-C16:0 CoA Isohexadecanoyl-CoA + Diphosphate | cytosol | 6.2.1.3 | BAE69_RS01600 or WP_001295492.1 | -
FACOALI17: fatty-acid--CoA ligase (ISO17) | ATP + CoA + Fatty acid (Iso-C17:0) <=> AMP + fa11coa, Iso-C17:0 CoA Isoheptadecanoyl-CoA + Diphosphate | cytosol | 6.2.1.3 | WP_001295492.1 or BAE69_RS01600 | -
HACD1: 3-hydroxyacyl-CoA dehydrogenase (acetoacetyl-CoA) | Acetoacetyl-CoA + H+ + NADH <=> (S)-3-hydroxybutanoyl-CoA(4-) + NAD+ | cytosol | 1.1.1.35 | (unknown gene and (BAE69_RS04865 or BAE69_RS13595)) or (BAE69_RS04865 or BAE69_RS13595) | -
ECOAH1: 3-hydroxyacyl-CoA dehydratase (3-hydroxybutanoyl-CoA) | (S)-3-hydroxybutanoyl-CoA(4-) <=> crotonoyl-CoA(4-) + H2O | cytosol | 4.2.1.17 | BAE69_RS04865 or BAE69_RS13595 | -
HACD2: 3-hydroxyacyl-CoA dehydrogenase (3-oxohexanoyl-CoA) | 3-Oxohexanoyl-CoA + H+ + NADH <=> (S)-3-Hydroxyhexanoyl-CoA + NAD+ | cytosol | 1.1.1.35 | ((BAE69_RS13595 or BAE69_RS04865) and unknown gene) or (BAE69_RS13595 or BAE69_RS04865) | -
HACD3: 3-hydroxyacyl-CoA dehydrogenase (3-oxooctanoyl-CoA) | 3-Oxooctanoyl-CoA + H+ + NADH <=> (S)-3-Hydroxyoctanoyl-CoA + NAD+ | cytosol | 1.1.1.35 | (unknown gene and (BAE69_RS04865 or BAE69_RS13595)) or (BAE69_RS04865 or BAE69_RS13595) | -
ECOAH3: 3-hydroxyacyl-CoA dehydratase (3-hydroxyoctanoyl-CoA) | (S)-3-Hydroxyoctanoyl-CoA <=> H2O + trans-Oct-2-enoyl-CoA | cytosol | 4.2.1.17 | BAE69_RS13595 or BAE69_RS04865 | -
HACD4: 3-hydroxyacyl-CoA dehydrogenase (3-oxodecanoyl-CoA) | 3-Oxodecanoyl-CoA + H+ + NADH <=> (S)-3-Hydroxydecanoyl-CoA + NAD+ | cytosol | 1.1.1.35 | (unknown gene and (BAE69_RS04865 or BAE69_RS13595)) or (BAE69_RS13595 or BAE69_RS04865) | -
ECOAH4: 3-hydroxyacyl-CoA dehydratase (3-hydroxydecanoyl-CoA) | (S)-3-Hydroxydecanoyl-CoA <=> trans-Dec-2-enoyl-CoA + H2O | cytosol | 4.2.1.17 | BAE69_RS04865 or BAE69_RS13595 | -
HACD5: 3-hydroxyacyl-CoA dehydrogenase (3-oxododecanoyl-CoA) | 3-Oxododecanoyl-CoA + H+ + NADH <=> (S)-3-Hydroxydodecanoyl-CoA + NAD+ | cytosol | 1.1.1.35 | (unknown gene and (BAE69_RS13595 or BAE69_RS04865)) or (BAE69_RS13595 or BAE69_RS04865) | -
ECOAH5: 3-hydroxyacyl-CoA dehydratase (3-hydroxydodecanoyl-CoA) | (S)-3-Hydroxydodecanoyl-CoA <=> trans-Dodec-2-enoyl-CoA + H2O | cytosol | 4.2.1.17 | BAE69_RS13595 or BAE69_RS04865 | -
HACD6: 3-hydroxyacyl-CoA dehydrogenase (3-oxotetradecanoyl-CoA) | 3-Oxotetradecanoyl-CoA + H+ + NADH <=> (S)-3-Hydroxytetradecanoyl-CoA + NAD+ | cytosol | 1.1.1.35 | ((BAE69_RS04865 or BAE69_RS13595) and unknown gene) or (BAE69_RS04865 or BAE69_RS13595) | -
ECOAH6: 3-hydroxyacyl-CoA dehydratase (3-hydroxytetradecanoyl-CoA) | (S)-3-Hydroxytetradecanoyl-CoA <=> H2O + trans-Tetradec-2-enoyl-CoA | cytosol | 4.2.1.17 | BAE69_RS13595 or BAE69_RS04865 | -
HACD7: 3-hydroxyacyl-CoA dehydrogenase (3-oxohexadecanoyl-CoA) | 3-oxopalmitoyl-CoA(4-) + H+ + NADH <=> (S)-3-Hydroxyhexadecanoyl-CoA + NAD+ | cytosol | 1.1.1.35 | (unknown gene and (BAE69_RS13595 or BAE69_RS04865)) or (BAE69_RS13595 or BAE69_RS04865) | -
ECOAH7: 3-hydroxyacyl-CoA dehydratase (3-hydroxyhexadecanoyl-CoA) | (S)-3-Hydroxyhexadecanoyl-CoA <=> H2O + trans-Hexadec-2-enoyl-CoA | cytosol | 4.2.1.17 | BAE69_RS13595 or BAE69_RS04865 | -
HADPCOADH3: 3-hydroxyadipyl-CoA dehydrogenase (NADH) | (3S)-3-Hydroxyadipyl-CoA + NAD+ => H+ + NADH + 3-Oxoadipyl-CoA | cytosol | 1.1.1.35 | (unknown gene and (BAE69_RS04865 or BAE69_RS13595)) or (BAE69_RS04865 or BAE69_RS13595) | -
RE0578C: Palmitoyl Coenzyme A Hydrolase | docosanoylcoa + H2O <=> CoA + Behenic acid + H+ | cytosol | - | BAE69_RS18715 or BAE69_RS03955 | -
RE0579C: Palmitoyl Coenzyme A Hydrolase | H2O + tetracosanoyl-CoA (n-C24:0CoA) <=> CoA + H+ + lignocerate | cytosol | 3.1.2.2 | BAE69_RS18715 or BAE69_RS03955 | -
RE3237C: RE3237 | H2O + nervonyl coenzyme A <=> CoA + H+ + nervonate | cytosol | - | BAE69_RS18715 or BAE69_RS03955 | -
RE3238C: RE3238 | 11-cis-eicosenoyl-CoA + H2O <=> Eicosenoic acid + CoA + H+ | cytosol | - | BAE69_RS18715 or BAE69_RS03955 | -
RE3239C: RE3239 | cis-13-docosenoyl-CoA + H2O <=> CoA + docosenoic acid (C22:1) + H+ | cytosol | - | BAE69_RS18715 or BAE69_RS03955 | -

Genes: BAE69_RS23570, BAE69_RS23560, BAE69_RS23580, BAE69_RS04775, BAE69_RS24850, BAE69_RS04865, BAE69_RS13595, BAE69_RS01600, WP_001295492.1, BAE69_RS18715, BAE69_RS03955